One subsystem of GPB:bin_000082 (msysbio/microbetag), a genome-scale metabolic model of an organism or community that the file does not name: 9 reactions and 10 genes.
The model file names no subsystems; reactions are grouped by the subsystem or pathway that their identifiers have in BiGG, VMH, KEGG or MetaCyc, so a group may be only a fragment of its pathway.

1. Calcium transport via ABC system, EC 3.6.3.8
   ATP [cytosol] + Calcium [extracellular space] + H2O [cytosol] -> ADP [cytosol] + Calcium [cytosol] + H+ [cytosol] + Phosphate [cytosol]
   Genes: GPB_bin_000082_GPB_bin_000082_contig_000001_1897
   Rhea 18105, 18106; MetaNetX MNXR96434

2. Cytochrome oxidase bd (menaquinol-8: 2 protons) (periplasm)
   2 H+ [cytosol] + Menaquinol 8 [cytosol] + 0.5 O2 [cytosol] -> H2O [cytosol] + 2 H+ [periplasm] + Menaquinone 8 [cytosol]
   Genes: GPB_bin_000082_GPB_bin_000082_contig_000001_548
   MetaNetX MNXR97032

3. Cytochrome c oxidase bb3  05 protons1 electron    periplasm
   2 Ferrocytochrome c C42H53FeN8O6S2 [cytosol] + H+ [cytosol] + 0.5 O2 [cytosol] -> 2 Ferricytochrome c C42H52FeN8O6S2 [cytosol] + H2O [cytosol] + H+ [periplasm]

4. Nitrite Reductase (NADH), EC 1.7.1.15, 1.7.1.4
   5 H+ + 3 Nicotinamide adenine dinucleotide - reduced + Nitrite -> 2 H2O + 3 Nicotinamide adenine dinucleotide + Ammonium  (cytosol)
   Genes: GPB_bin_000082_GPB_bin_000082_contig_000001_558
   Rhea 24628, 24629; KEGG R00787; MetaNetX MNXR102062

5. Polyphosphate kinase
   ATP + Phosphate -> ADP + Diphosphate  (cytosol)
   Genes: GPB_bin_000082_GPB_bin_000082_contig_000001_1706 or GPB_bin_000082_GPB_bin_000082_contig_000001_412

6. Polyphosphate kinase
   ATP + Diphosphate -> ADP + Inorganic triphosphate  (cytosol)
   Genes: GPB_bin_000082_GPB_bin_000082_contig_000001_1706 or GPB_bin_000082_GPB_bin_000082_contig_000001_412

7. Quinol monooxygenase (Ubiquinol-8)
   2 O2 + Ubiquinol-8 -> 2 H+ + 2 Superoxide anion + Ubiquinone-8  (cytosol)
   Rhea 29175, 29176; MetaNetX MNXR103392

8. Tetrathionate Dehydrogenase ubiquinone 8  periplasm
   Ubiquinol-8 [cytosol] + Tetrathionate [periplasm] -> 2 H+ [periplasm] + Ubiquinone-8 [cytosol] + 2 Thiosulfate [periplasm]
   MetaNetX MNXR104781

9. Thioredoxin reductase (NADPH), EC 1.6.4.5, 1.8.1.9
   H+ + Nicotinamide adenine dinucleotide phosphate - reduced + Oxidized thioredoxin -> Nicotinamide adenine dinucleotide phosphate + Reduced thioredoxin  (cytosol)
   Genes: GPB_bin_000082_GPB_bin_000082_contig_000001_1276 or GPB_bin_000082_GPB_bin_000082_contig_000001_2461 or GPB_bin_000082_GPB_bin_000082_contig_000001_2462 or GPB_bin_000082_GPB_bin_000082_contig_000001_2527 or GPB_bin_000082_GPB_bin_000082_contig_000001_415
   KEGG R02016; MetaNetX MNXR104766

Subsystem: Oxidative Phosphorylation